Purine metabolism in Geodermatophilus obscurus DSM 43160
Subsystem of KBase model GCF_000025345.1, a genome-scale metabolic model of Geodermatophilus obscurus DSM 43160. It holds 60 reactions and 56 genes.
The model file names no subsystems; reactions are grouped by the subsystem or pathway that their identifiers have in BiGG, VMH, KEGG or MetaCyc, so a group may be only a fragment of its pathway.

1. ATP:AMP phosphotransferase, EC 2.7.4.3
   ATP + AMP + H+ <=> 2 ADP  (cytosol)
   Genes: GOBS_RS21955

2. 1-(5-Phospho-D-ribosyl)-5-amino-4-imidazolecarboxylate carboxy-lyase, EC 4.1.1.21
   H+ + 5'-Phosphoribosyl-4-carboxy-5-aminoimidazole => CO2 + AIR  (cytosol)
   Genes: (GOBS_RS21310 and GOBS_RS21305) or GOBS_RS21310 or GOBS_RS21305

3. 2-(Formamido)-N1-(5-phosphoribosyl)acetamidine cyclo-ligase (ADP-forming), EC 6.3.3.1
   ATP + 5'-Phosphoribosylformylglycinamidine <=> ADP + Phosphate + H+ + AIR  (cytosol)
   Genes: GOBS_RS23305

4. 2'-Deoxyguanosine 5'-monophosphate phosphohydrolase, EC 3.1.3.5
   H2O + dGMP => Phosphate + Deoxyguanosine  (cytosol)
   Genes: GOBS_RS25540 and GOBS_RS25535 and GOBS_RS16620

5. dGTP triphosphohydrolase, EC 3.1.5.1
   H2O + dGTP <=> Deoxyguanosine + Triphosphate  (cytosol)
   Genes: GOBS_RS13035

6. Deoxyguanosine:orthophosphate ribosyltransferase, EC 2.4.2.1, 2.4.2.4
   Phosphate + Deoxyguanosine <=> Guanine + deoxyribose-1-phosphate  (cytosol)
   Genes: GOBS_RS21425

7. guanosine:phosphate alpha-D-ribosyltransferase, EC 2.4.2.1, 2.4.2.15
   Phosphate + Guanosine <=> Guanine + Ribose 1-phosphate  (cytosol)
   Genes: GOBS_RS21425

8. GMP:diphosphate 5-phospho-alpha-D-ribosyltransferase, EC 2.4.2.22, 2.4.2.7, 2.4.2.8
   PRPP + Guanine => PPi + H+ + GMP  (cytosol)
   Genes: GOBS_RS03080

9. Guanosine 5'-monophosphate phosphohydrolase, EC 3.1.3.5
   H2O + GMP => Phosphate + Guanosine  (cytosol)
   Genes: GOBS_RS25540 and GOBS_RS25535 and GOBS_RS16620

10. Guanosine ribohydrolase, EC 3.2.2.1, 3.2.2.8
   H2O + Guanosine <=> D-Ribose + Guanine  (cytosol)
   Genes: GOBS_RS00420

11. Adenosine ribohydrolase, EC 3.2.2.1, 3.2.2.7, 3.2.2.8
   H2O + Adenosine <=> D-Ribose + Adenine  (cytosol)
   Genes: GOBS_RS00420

12. Xanthosine ribohydrolase, EC 3.2.2.1, 3.2.2.8
   H2O + Xanthosine <=> D-Ribose + XAN  (cytosol)
   Genes: GOBS_RS00420

13. Inosine ribohydrolase, EC 3.2.2.1, 3.2.2.2, 3.2.2.8
   H2O + Inosine <=> D-Ribose + HYXN  (cytosol)
   Genes: GOBS_RS00420

14. IMP:diphosphate phospho-D-ribosyltransferase, EC 2.4.2.8
   PRPP + HYXN => PPi + H+ + IMP  (cytosol)
   Genes: GOBS_RS03080

15. IMP:L-aspartate ligase (GDP-forming), EC 6.3.4.4
   GTP + L-Aspartate + IMP => Phosphate + GDP + 2 H+ + Adenylosuccinate  (cytosol)
   Genes: GOBS_RS23400

16. N6-(1,2-dicarboxyethyl)AMP AMP-lyase (fumarate-forming), EC 4.3.2.2
   Adenylosuccinate <=> AMP + Fumarate  (cytosol)
   Genes: GOBS_RS23370

17. 1-(5'-Phosphoribosyl)-5-amino-4-(N-succinocarboxamide)-imidazole AMP-lyase, EC 4.3.2.2
   SAICAR <=> H+ + Fumarate + AICAR  (cytosol)
   Genes: GOBS_RS23370

18. 10-Formyltetrahydrofolate:5'-phosphoribosyl-5-amino-4-imidazolecarboxamide formyltransferase, EC 2.1.2.3
   10-Formyltetrahydrofolate + AICAR <=> Tetrahydrofolate + FAICAR  (cytosol)
   Genes: GOBS_RS21620

19. 10-Formyltetrahydrofolate:5'-phosphoribosylglycinamide formyltransferase, EC 2.1.2.2
   10-Formyltetrahydrofolate + GAR <=> H+ + Tetrahydrofolate + N-Formyl-GAR  (cytosol)
   Genes: GOBS_RS21625

20. 5'-Phosphoribosylformylglycinamide:L-glutamine amido-ligase (ADP-forming), EC 6.3.5.3
   H2O + ATP + L-Glutamine + N-Formyl-GAR => ADP + Phosphate + L-Glutamate + H+ + 5'-Phosphoribosylformylglycinamidine  (cytosol)
   Genes: GOBS_RS23350 and GOBS_RS23340 and GOBS_RS23345

21. IMP 1,2-hydrolase (decyclizing), EC 2.1.2.3, 3.5.4.10
   H2O + IMP <=> FAICAR  (cytosol)
   Genes: GOBS_RS21620

22. Inosine 5'-monophosphate phosphohydrolase, EC 3.1.3.5, 3.1.3.99
   H2O + IMP => Phosphate + Inosine  (cytosol)
   Genes: GOBS_RS25540 and GOBS_RS25535 and GOBS_RS16620

23. inosine:phosphate alpha-D-ribosyltransferase, EC 2.4.2.1, 2.4.2.15
   Phosphate + Inosine <=> HYXN + Ribose 1-phosphate  (cytosol)
   Genes: GOBS_RS21425

24. hypoxanthine:NAD+ oxidoreductase, EC 1.17.1.4
   H2O + NAD + HYXN <=> NADH + H+ + XAN  (cytosol)
   Genes: GOBS_RS16600 or GOBS_RS16610 or GOBS_RS16605

25. xanthine:NAD+ oxidoreductase, EC 1.1.1.204, 1.17.1.4
   H2O + NAD + XAN => NADH + H+ + Urate  (cytosol)
   Genes: GOBS_RS16600 and GOBS_RS16605 and GOBS_RS16610

26. XMP:pyrophosphate phosphoribosyltransferase, EC 2.4.2.22, 2.4.2.8
   PRPP + XAN => PPi + H+ + XMP  (cytosol)
   Genes: GOBS_RS03080

27. Xanthosine-5'-phosphate:L-glutamine amido-ligase (AMP-forming), EC 6.3.5.2
   H2O + ATP + L-Glutamine + XMP => PPi + AMP + L-Glutamate + 3 H+ + GMP  (cytosol)
   Genes: GOBS_RS21750 and GOBS_RS07680

28. ATP:GMP phosphotransferase, EC 2.7.4.8
   ATP + H+ + GMP <=> ADP + GDP  (cytosol)
   Genes: GOBS_RS15285

29. Xanthosine 5'-phosphate phosphohydrolase, EC 3.1.3.5
   H2O + XMP => Phosphate + Xanthosine  (cytosol)
   Genes: GOBS_RS25540 and GOBS_RS25535 and GOBS_RS16620

30. Xanthosine:orthophosphate ribosyltransferase, EC 2.4.2.-, 2.4.2.1
   Phosphate + Xanthosine <=> XAN + Ribose 1-phosphate  (cytosol)
   Genes: GOBS_RS21425

31. Adenosine:phosphate alpha-D-ribosyltransferase, EC 2.4.2.1
   Phosphate + Adenosine <=> Adenine + Ribose 1-phosphate  (cytosol)
   Genes: GOBS_RS21425

32. AMP:diphosphate phospho-D-ribosyltransferase, EC 2.4.2.7, 2.4.2.8
   PRPP + Adenine => PPi + AMP + H+  (cytosol)
   Genes: GOBS_RS15505 and GOBS_RS15760 and GOBS_RS06945

33. Deoxyadenosine:orthophosphate ribosyltransferase, EC 2.4.2.1
   Phosphate + Deoxyadenosine <=> Adenine + deoxyribose-1-phosphate  (cytosol)
   Genes: GOBS_RS21425

34. Deoxyinosine:orthophosphate ribosyltransferase, EC 2.4.2.1, 2.4.2.4
   Phosphate + Deoxyinosine <=> HYXN + deoxyribose-1-phosphate  (cytosol)
   Genes: GOBS_RS21425

35. IMP:NAD+ oxidoreductase, EC 1.1.1.205
   H2O + NAD + IMP <=> NADH + H+ + XMP  (cytosol)
   Genes: GOBS_RS21760 and GOBS_RS01345 and GOBS_RS03845

36. Guanine aminohydrolase, EC 3.5.4.3
   H2O + H+ + Guanine => NH3 + XAN  (cytosol)
   Genes: GOBS_RS00975

37. Allantoate amidinohydrolase, EC 3.5.3.4
   H2O + Allantoate <=> Urea + Ureidoglycolate  (cytosol)
   Genes: GOBS_RS00965

38. Urea amidohydrolase, EC 3.5.1.5
   H2O + 2 H+ + Urea => CO2 + 2 NH3  (cytosol)
   Genes: (GOBS_RS00935 and GOBS_RS00945 and GOBS_RS00940) or (GOBS_RS00960 and GOBS_RS00955 and GOBS_RS00950)

39. rxn04457
   5-Hydroxy-2-oxo-4-ureido-2,5-dihydro-1H-imidazole-5-carboxylate => CO2 + (R)-Allantoin  (cytosol)

40. 5-phosphoribosylamine:diphosphate phospho-alpha-D-ribosyltransferase (glutamate-amidating), EC 2.4.2.14
   H2O + L-Glutamine + PRPP => PPi + L-Glutamate + H+ + 5-Phosphoribosylamine  (cytosol)
   Genes: GOBS_RS23310

41. 5-Phospho-D-ribosylamine:glycine ligase (ADP-forming), EC 6.3.4.13
   ATP + Glycine + 5-Phosphoribosylamine => ADP + Phosphate + H+ + GAR  (cytosol)
   Genes: GOBS_RS23385

42. ATP:GDP phosphotransferase, EC 2.7.4.6
   ATP + GDP <=> ADP + GTP  (cytosol)
   Genes: GOBS_RS07820

43. Adenosine 5'-monophosphate phosphohydrolase, EC 3.1.3.5
   H2O + AMP => Phosphate + Adenosine  (cytosol)
   Genes: GOBS_RS25540 and GOBS_RS25535 and GOBS_RS16620

44. ATP:adenosine 5'-phosphotransferase, EC 2.7.1.20, 2.7.1.74
   ATP + Adenosine <=> ADP + AMP + H+  (cytosol)
   Genes: GOBS_RS16145

45. Adenosine aminohydrolase, EC 3.5.4.4
   H2O + H+ + Adenosine => NH3 + Inosine  (cytosol)
   Genes: GOBS_RS21505

46. ATP:(d)GMP phosphotransferase, EC 2.7.4.12, 2.7.4.8
   ATP + H+ + dGMP <=> ADP + dGDP  (cytosol)
   Genes: GOBS_RS15285

47. ATP:dGDP phosphotransferase, EC 2.7.4.6
   ATP + dGDP <=> ADP + dGTP  (cytosol)
   Genes: GOBS_RS07820

48. 1-(5-Phosphoribosyl)-5-amino-4-carboxyimidazole:L-aspartate ligase (ADP-forming), EC 6.3.2.6
   ATP + L-Aspartate + 5'-Phosphoribosyl-4-carboxy-5-aminoimidazole => ADP + Phosphate + H+ + SAICAR  (cytosol)
   Genes: GOBS_RS23365

49. ATP:IDP phosphotransferase, EC 2.7.4.6
   ATP + IDP <=> ADP + ITP  (cytosol)
   Genes: GOBS_RS07820

50. ADPribose ribophosphohydrolase, EC 3.6.1.-, 3.6.1.13, 3.6.1.21
   H2O + ADPribose => AMP + 2 H+ + ribose-5-phosphate  (cytosol)
   Genes: GOBS_RS14635 and GOBS_RS07340 and GOBS_RS20835

51. ATP:sulfate adenylyltransferase, EC 2.7.7.4
   ATP + Sulfate <=> PPi + APS  (cytosol)
   Genes: GOBS_RS22830 or GOBS_RS22835

52. ATP:adenylylsulfate 3'-phosphotransferase, EC 2.7.1.25
   ATP + APS <=> ADP + 3-phosphoadenylylsulfate + H+  (cytosol)
   Genes: GOBS_RS05345

53. ATP:GTP 3'-diphosphotransferase, EC 2.7.6.5
   ATP + GTP <=> AMP + 2 H+ + Guanosine 5'-triphosphate,3'-diphosphate  (cytosol)
   Genes: GOBS_RS15500 or GOBS_RS18010

54. ATP diphosphate-lyase (cyclizing; 3',5'-cyclic-AMP-forming), EC 4.6.1.1
   ATP => PPi + H+ + cAMP  (cytosol)
   Genes: (GOBS_RS00210 and GOBS_RS20175 and GOBS_RS20360) or (GOBS_RS00210 and GOBS_RS20175 and GOBS_RS20360)

55. ATP:dAMP phosphotransferase, EC 2.7.4.11, 2.7.4.3
   ATP + H+ + dAMP <=> ADP + dADP  (cytosol)
   Genes: GOBS_RS21955

56. ATP:dADP phosphotransferase, EC 2.7.4.6
   ATP + dADP <=> ADP + dATP  (cytosol)
   Genes: GOBS_RS07820

57. 2'-Deoxyadenosine 5'-monophosphate phosphohydrolase, EC 3.1.3.5
   H2O + dAMP => Phosphate + Deoxyadenosine  (cytosol)
   Genes: GOBS_RS25540 and GOBS_RS25535 and GOBS_RS16620

58. Deoxyadenosine aminohydrolase, EC 3.5.4.4
   H2O + H+ + Deoxyadenosine => NH3 + Deoxyinosine  (cytosol)
   Genes: GOBS_RS21505

59. ATP:carbamate phosphotransferase, EC 2.7.2.2
   ATP + CO2 + NH3 <=> ADP + 2 H+ + Carbamoylphosphate  (cytosol)
   Genes: GOBS_RS00885

60. 2'-Deoxyadenosine 5'-triphosphate:oxydized-thioredoxin 2'-oxidoreductase, EC 1.17.4.2
   ATP + trdrd => H2O + dATP + trdox  (cytosol)